Histidine metabolism - Sphingopyxis sp. BSN-002
KEGG pathway spbs00340
Organism: Sphingopyxis sp. BSN-002 (Prokaryotes > Bacteria > Alphaproteobacteria > Sphingopyxis)
Projected from a reference pathway through KEGG orthologs, so not all of it need apply to this organism.
Class: Metabolism > Amino acid metabolism

[Histidine biosynthesis, PRPP => histidine (module M00026, complete in this genome)]
1) 5-Phospho-alpha-D-ribose 1-diphosphate <=> 1-(5-Phospho-D-ribosyl)-ATP. 1-(5-Phospho-D-ribosyl)-ATP + Diphosphate <=> ATP + 5-Phospho-alpha-D-ribose 1-diphosphate (R01071, EC 2.4.2.17). Catalysed by ATP phosphoribosyltransferase: hisG (L7H23_17675); ATP phosphoribosyltransferase regulatory subunit: L7H23_16030.
2) 1-(5-Phospho-D-ribosyl)-ATP => Phosphoribosyl-AMP. 1-(5-Phospho-D-ribosyl)-ATP + H2O <=> Phosphoribosyl-AMP + Diphosphate (R04035, EC 3.6.1.31). Catalysed by phosphoribosyl-ATP pyrophosphohydrolase: L7H23_11990.
3) Phosphoribosyl-AMP => 5-(5-Phospho-D-ribosylaminoformimino)-1-(5-phosphoribosyl)-imidazole-4-carboxamide. Phosphoribosyl-AMP + H2O <=> 5-(5-Phospho-D-ribosylaminoformimino)-1-(5-phosphoribosyl)-imidazole-4-carboxamide (R04037, EC 3.5.4.19). Catalysed by phosphoribosyl-AMP cyclohydrolase: hisI (L7H23_02150).
4) 5-(5-Phospho-D-ribosylaminoformimino)-1-(5-phosphoribosyl)-imidazole-4-carboxamide <=> N-(5'-Phospho-D-1'-ribulosylformimino)-5-amino-1-(5''-phospho-D-ribosyl)-4-imidazolecarboxamide (R04640, EC 5.3.1.16). Catalysed by phosphoribosylformimino-5-aminoimidazole carboxamide ribotide isomerase: hisA (L7H23_08185).
5) N-(5'-Phospho-D-1'-ribulosylformimino)-5-amino-1-(5''-phospho-D-ribosyl)-4-imidazolecarboxamide => D-erythro-1-(Imidazol-4-yl)glycerol 3-phosphate. N-(5'-Phospho-D-1'-ribulosylformimino)-5-amino-1-(5''-phospho-D-ribosyl)-4-imidazolecarboxamide + L-Glutamine <=> D-erythro-1-(Imidazol-4-yl)glycerol 3-phosphate + 1-(5'-Phosphoribosyl)-5-amino-4-imidazolecarboxamide + L-Glutamate (R04558, EC 4.3.2.10). Catalysed by imidazole glycerol-phosphate synthase subunit HisF: hisF (L7H23_08180); imidazole glycerol-phosphate synthase subunit HisH: hisH (L7H23_08190).
6) D-erythro-1-(Imidazol-4-yl)glycerol 3-phosphate => 3-(Imidazol-4-yl)-2-oxopropyl phosphate. D-erythro-1-(Imidazol-4-yl)glycerol 3-phosphate <=> 3-(Imidazol-4-yl)-2-oxopropyl phosphate + H2O (R03457, EC 4.2.1.19). Catalysed by imidazoleglycerol-phosphate dehydratase: hisB (L7H23_08195).
7) 3-(Imidazol-4-yl)-2-oxopropyl phosphate <=> L-Histidinol phosphate. L-Histidinol phosphate + 2-Oxoglutarate <=> 3-(Imidazol-4-yl)-2-oxopropyl phosphate + L-Glutamate (R03243, EC 2.6.1.9). Catalysed by histidinol-phosphate aminotransferase: hisC (L7H23_10850).
8) L-Histidinol phosphate => L-Histidinol. L-Histidinol phosphate + H2O <=> L-Histidinol + Orthophosphate (R03013, EC 3.1.3.15). Catalysed by histidinol-phosphatase: hisN (L7H23_10320).
9) L-Histidinol => L-Histidinal. L-Histidinol + NAD+ <=> L-Histidinal + NADH + H+ (R03012, EC 1.1.1.23). Catalysed by histidinol dehydrogenase: hisD (L7H23_17680).
10) L-Histidinal => L-Histidine. L-Histidinal + H2O + NAD+ <=> L-Histidine + NADH + H+ (R01163, EC 1.1.1.23). Catalysed by histidinol dehydrogenase: hisD.

[Histidine degradation, histidine => N-formiminoglutamate => glutamate (module M00045, complete in this genome)]
1) L-Histidine => Urocanate. L-Histidine <=> Urocanate + Ammonia (R01168, EC 4.3.1.3). Catalysed by histidine ammonia-lyase: hutH (L7H23_06870).
2) Urocanate => 4-Imidazolone-5-propanoate. 4-Imidazolone-5-propanoate <=> Urocanate + H2O (R02914, EC 4.2.1.49). Catalysed by urocanate hydratase: hutU (L7H23_06880).
3) 4-Imidazolone-5-propanoate => N-Formimino-L-glutamate. 4-Imidazolone-5-propanoate + H2O <=> N-Formimino-L-glutamate (R02288, EC 3.5.2.7). Catalysed by imidazolonepropionase: hutI (L7H23_06865).
4) N-Formimino-L-glutamate => N-Formyl-L-glutamate. N-Formimino-L-glutamate + H2O <=> N-Formyl-L-glutamate + Ammonia (R02286, EC 3.5.3.13). Catalysed by formimidoylglutamate deiminase: L7H23_06860.
5) N-Formyl-L-glutamate => L-Glutamate. N-Formyl-L-glutamate + H2O <=> Formate + L-Glutamate (R00525, EC 3.5.1.68). Catalysed by N-formylglutamate deformylase: hutG (L7H23_06875).

[Further reactions]
L-Histidine => Hercynine. L-Histidine + 3 S-Adenosyl-L-methionine + H+ <=> Hercynine + 3 S-Adenosyl-L-homocysteine (R01169, EC 2.1.1.44). Catalysed by L-histidine Nalpha-methyltransferase: egtD (L7H23_11795).
Imidazole-4-acetaldehyde => Imidazole-4-acetate. Imidazole-4-acetaldehyde + NAD+ + H2O <=> Imidazole-4-acetate + NADH + H+ (R04065, EC 1.2.1.3). Catalysed by aldehyde dehydrogenase (NAD+): L7H23_13430.

[Modules complete in this genome]
Histidine biosynthesis, PRPP => histidine (M00026)
Histidine degradation, histidine => N-formiminoglutamate => glutamate (M00045)
